A KEGG organism pathway
Organism: Acinetobacter baumannii AB307-0294 (Prokaryotes > Bacteria > other Gammaproteobacteria > Acinetobacter) (part 2 of 3)
The steps and any description are KEGG's general ones. This genome's genes are matched to them by orthology.

## Reaction sequence 16 (genes listed for only part of it)
(4) 4-(Cytidine 5'-diphospho)-2-C-methyl-D-erythritol <=> 2-Phospho-4-(cytidine 5'-diphospho)-2-C-methyl-D-erythritol. Reaction R05634. No gene is listed for this step.
(5) 2-Phospho-4-(cytidine 5'-diphospho)-2-C-methyl-D-erythritol <=> 2-C-Methyl-D-erythritol 2,4-cyclodiphosphate. 2-Phospho-4-(cytidine 5'-diphospho)-2-C-methyl-D-erythritol <=> 2-C-Methyl-D-erythritol 2,4-cyclodiphosphate + CMP (R05637, EC 4.6.1.12). Catalysed by 2-C-methyl-D-erythritol 2,4-cyclodiphosphate synthase: ispF (ABBFA_01445).
(6) 2-C-Methyl-D-erythritol 2,4-cyclodiphosphate <=> 1-Hydroxy-2-methyl-2-butenyl 4-diphosphate. 2-C-Methyl-D-erythritol 2,4-cyclodiphosphate + 2 Reduced ferredoxin <=> 1-Hydroxy-2-methyl-2-butenyl 4-diphosphate + H2O + 2 Oxidized ferredoxin (R08689, EC 1.17.7.1). Catalysed by (E)-4-hydroxy-3-methylbut-2-enyl-diphosphate synthase: ispG (ABBFA_03007). Alternatively: 1-Hydroxy-2-methyl-2-butenyl 4-diphosphate + H2O + Oxidized flavodoxin <=> 2-C-Methyl-D-erythritol 2,4-cyclodiphosphate + Reduced flavodoxin (R10859, EC 1.17.7.3). Catalysed by (E)-4-hydroxy-3-methylbut-2-enyl-diphosphate synthase: ispG.
(7) 1-Hydroxy-2-methyl-2-butenyl 4-diphosphate <=> Isopentenyl diphosphate. 1-Hydroxy-2-methyl-2-butenyl 4-diphosphate + 2 Reduced ferredoxin + 2 H+ <=> Isopentenyl diphosphate + 2 Oxidized ferredoxin + H2O (R05884, EC 1.17.7.4). Catalysed by 4-hydroxy-3-methylbut-2-en-1-yl diphosphate reductase: ispH (ABBFA_00341).
(8) Isopentenyl diphosphate <=> Dimethylallyl diphosphate. Reaction R01123. No gene is listed for this step.

## Reaction sequence 17 (genes listed for only part of it)
(1) Ammonia <=> L-Glutamine. ATP + L-Glutamate + Ammonia <=> ADP + Orthophosphate + L-Glutamine (R00253, EC 6.3.1.2). Catalysed by glutamine synthetase: ABBFA_01074.
(2) L-Glutamine <=> Carbamoyl phosphate. 2 ATP + L-Glutamine + HCO3- + H2O <=> 2 ADP + Orthophosphate + L-Glutamate + Carbamoyl phosphate (R00575, EC 6.3.5.5). Catalysed by carbamoyl-phosphate synthase large subunit: carB (ABBFA_00779); carbamoyl-phosphate synthase small subunit: carA (ABBFA_00780).
(3) Carbamoyl phosphate <=> L-Citrulline. Carbamoyl phosphate + L-Ornithine <=> Orthophosphate + L-Citrulline (R01398, EC 2.1.3.3). Catalysed by ornithine carbamoyltransferase: argF (ABBFA_01447).
(4) L-Citrulline <=> N-(L-Arginino)succinate. ATP + L-Citrulline + L-Aspartate <=> AMP + Diphosphate + N-(L-Arginino)succinate (R01954, EC 6.3.4.5). Catalysed by argininosuccinate synthase: argG (ABBFA_02446).
(5) N-(L-Arginino)succinate <=> L-Arginine. N-(L-Arginino)succinate <=> Fumarate + L-Arginine (R01086, EC 4.3.2.1). Catalysed by argininosuccinate lyase: argH1 (ABBFA_03247).
(6) L-Arginine <=> CO2 + Ammonia. Reaction R13308. No gene is listed for this step.

## Reaction sequence 18 (genes listed for only part of it)
(1) L-Valine <=> 3-Methyl-2-oxobutanoic acid. Reaction R01214 (ilvE), as in step 5 of reaction sequence 1.
(2) 3-Methyl-2-oxobutanoic acid <=> 2-Dehydropantoate. 5,10-Methylenetetrahydrofolate + 3-Methyl-2-oxobutanoic acid + H2O <=> Tetrahydrofolate + 2-Dehydropantoate (R01226, EC 2.1.2.11). Catalysed by 3-methyl-2-oxobutanoate hydroxymethyltransferase: panB (ABBFA_02950).
(3) 2-Dehydropantoate <=> (R)-Pantoate. Reaction R02472. No gene is listed for this step.
(4) New starting compound: L-Aspartate <=> beta-Alanine. L-Aspartate <=> beta-Alanine + CO2 (R00489, EC 4.1.1.11). Catalysed by aspartate 1-decarboxylase: panD (ABBFA_02762).
(5) (R)-Pantoate + beta-Alanine <=> Pantothenate. ATP + (R)-Pantoate + beta-Alanine <=> AMP + Diphosphate + Pantothenate (R02473, EC 6.3.2.1). Catalysed by pantoate--beta-alanine ligase: panC (ABBFA_02949).

## Reaction sequence 19 (genes listed for only part of it)
(1) Dimethylallyl diphosphate + Isopentenyl diphosphate <=> Geranyl diphosphate. Dimethylallyl diphosphate + Isopentenyl diphosphate <=> Diphosphate + Geranyl diphosphate (R01658, EC 2.5.1.1). Catalysed by farnesyl diphosphate synthase: ispA (ABBFA_00707).
(2) Geranyl diphosphate + Isopentenyl diphosphate <=> trans,trans-Farnesyl diphosphate. Geranyl diphosphate + Isopentenyl diphosphate <=> Diphosphate + trans,trans-Farnesyl diphosphate (R02003, EC 2.5.1.10). Catalysed by farnesyl diphosphate synthase: ispA.
(3) trans,trans-Farnesyl diphosphate + Isopentenyl diphosphate <=> Geranylgeranyl diphosphate. Reaction R02061. No gene is listed for this step.

## Further reactions
3-Oxo-OPC8-CoA <=> OPC6-CoA. OPC6-CoA + Acetyl-CoA <=> CoA + 3-Oxo-OPC8-CoA (R07891, EC 2.3.1.16). Catalysed by acetyl-CoA acyltransferase: fadA_2 (ABBFA_03203).
3-Oxo-OPC6-CoA <=> OPC4-CoA. OPC4-CoA + Acetyl-CoA <=> CoA + 3-Oxo-OPC6-CoA (R07895, EC 2.3.1.16). Catalysed by acetyl-CoA acyltransferase: fadA_2.
3-Oxo-OPC4-CoA <=> (+)-7-Isojasmonic acid CoA. (+)-7-Isojasmonic acid CoA + Acetyl-CoA <=> CoA + 3-Oxo-OPC4-CoA (R07899, EC 2.3.1.16). Catalysed by acetyl-CoA acyltransferase: fadA_2.
Acetyl-CoA <=> Acetoacetyl-CoA. 2 Acetyl-CoA <=> CoA + Acetoacetyl-CoA (R00238, EC 2.3.1.16, 2.3.1.9). Catalysed by acetyl-CoA C-acetyltransferase: fadA_1 (ABBFA_00611), thlA_1 (ABBFA_00620), fadI (ABBFA_01392), thlA_2 (ABBFA_01739); acetyl-CoA acyltransferase: fadA_2.
Chorismate <=> Isochorismate (R01717, EC 5.4.4.2). Catalysed by isochorismate synthase: entC (ABBFA_01055).
2-Phosphoglycolate <=> Glycolate. 2-Phosphoglycolate + H2O <=> Glycolate + Orthophosphate (R01334, EC 3.1.3.18). Catalysed by phosphoglycolate phosphatase: ABBFA_00079, ABBFA_02766, ABBFA_03105, gph_1 (ABBFA_03234).
Hydrogen peroxide <=> Oxygen. 2 Hydrogen peroxide <=> Oxygen + 2 H2O (R00009, EC 1.11.1.6). Catalysed by catalase: katE (ABBFA_02072), srpA (ABBFA_02139).
Glycine <=> L-Serine. 5,10-Methylenetetrahydrofolate + Glycine + H2O <=> Tetrahydrofolate + L-Serine (R00945, EC 2.1.2.1). Catalysed by glycine hydroxymethyltransferase: glyA2 (ABBFA_01120).
Hydroxypyruvate <=> D-Glycerate. D-Glycerate + NAD+ <=> Hydroxypyruvate + NADH + H+ (R01388, EC 1.1.1.81). Catalysed by glyoxylate/hydroxypyruvate/2-ketogluconate reductase: ghrB (ABBFA_01176).
Hydroxypyruvate <=> D-Glycerate. D-Glycerate + NADP+ <=> Hydroxypyruvate + NADPH + H+ (R01392, EC 1.1.1.79, 1.1.1.81). Catalysed by glyoxylate/hydroxypyruvate/2-ketogluconate reductase: ghrB.
Glycine <=> Ammonia. Glycine + Tetrahydrofolate + NAD+ <=> 5,10-Methylenetetrahydrofolate + Ammonia + CO2 + NADH + H+ (R01221, EC 1.4.1.27). Catalysed by dihydrolipoyl dehydrogenase: pdhD (ABBFA_00533), lpdG (ABBFA_00762), ABBFA_01768; glycine cleavage system H protein: gcvH (ABBFA_01921).
Demethylmenaquinol <=> Menaquinol. Demethylmenaquinol + S-Adenosyl-L-methionine <=> Menaquinol + S-Adenosyl-L-homocysteine (R09736, EC 2.1.1.163). Catalysed by demethylmenaquinone methyltransferase / 2-methoxy-6-polyprenyl-1,4-benzoquinol methylase: ubiE.
D-Mannose 6-phosphate <=> D-Mannose 1-phosphate (R01818, EC 5.4.2.8). Catalysed by phosphomannomutase: pgm (ABBFA_03414); phosphomannomutase / phosphoglucomutase: algC_1 (ABBFA_02705).
L-Galactose <=> L-Galactono-1,4-lactone. L-Galactose + NAD+ <=> L-Galactono-1,4-lactone + NADH + H+ (R07675, EC 1.1.1.122). Catalysed by D-threo-aldose 1-dehydrogenase: pld1 (ABBFA_01207).
Anthraniloyl-CoA <=> 2-Methylquinolin-4-ol. Anthraniloyl-CoA + 2 Malonyl-CoA <=> 2-Methylquinolin-4-ol + 3 CO2 + 3 CoA (R12049, EC 2.3.1.-). Catalysed by acyl carrier protein: acpP (ABBFA_02769).
Indoleglycerol phosphate <=> Indole. Indoleglycerol phosphate <=> Indole + D-Glyceraldehyde 3-phosphate (R02340, EC 4.2.1.20). Catalysed by tryptophan synthase alpha chain: trpA; tryptophan synthase beta chain: trpB_1, trpB_2.
L-Methionine <=> S-Adenosyl-L-methionine. Orthophosphate + Diphosphate + S-Adenosyl-L-methionine <=> ATP + L-Methionine + H2O (R00177, EC 2.5.1.6). Catalysed by S-adenosylmethionine synthetase: metK (ABBFA_01934).
2-[(2-Aminoethylcarbamoyl)methyl]-2-hydroxybutanedioate <=> 2-[(L-Alanin-3-ylcarbamoyl)methyl]-3-(2-aminoethylcarbamoyl)-2-hydroxypropanoate. ATP + 2-[(2-Aminoethylcarbamoyl)methyl]-2-hydroxybutanedioate + L-2,3-Diaminopropanoate <=> AMP + Diphosphate + 2-[(L-Alanin-3-ylcarbamoyl)methyl]-3-(2-aminoethylcarbamoyl)-2-hydroxypropanoate (R12311, EC 6.3.2.55). Catalysed by 2-[(L-alanin-3-ylcarbamoyl)methyl]-3-(2-aminoethylcarbamoyl)-2-hydroxypropanoate/diaminobutyryl-citryl-ethanolamine synthase: iucC_2 (ABBFA_01825).
2-[(L-Alanin-3-ylcarbamoyl)methyl]-3-(2-aminoethylcarbamoyl)-2-hydroxypropanoate <=> Staphyloferrin B. ATP + 2-[(L-Alanin-3-ylcarbamoyl)methyl]-3-(2-aminoethylcarbamoyl)-2-hydroxypropanoate + 2-Oxoglutarate <=> AMP + Diphosphate + Staphyloferrin B (R12312, EC 6.3.2.56). Catalysed by staphyloferrin B/achromobactin synthase: iucC_1 (ABBFA_01824).
L-Arogenate <=> L-Phenylalanine. L-Arogenate <=> L-Phenylalanine + H2O + CO2 (R00691, EC 4.2.1.51). Catalysed by chorismate mutase / prephenate dehydratase: pheA.
3-Dehydroshikimate <=> 3,4-Dihydroxybenzoate. 3-Dehydroshikimate <=> 3,4-Dihydroxybenzoate + H2O (R01627, EC 4.2.1.118). Catalysed by 3-dehydroshikimate dehydratase: quiC (ABBFA_01553).
Cadaverine => N-Hydroxycadaverine. Cadaverine + FADH2 + Oxygen <=> N-Hydroxycadaverine + FAD + H2O (R13598, EC 1.14.13.-). Catalysed by putrescine/cadaverine/1,3-diaminopropane N-hydroxylase: iucD_1 (ABBFA_01045), iucD_2 (ABBFA_01827).
L-Glutamate + L-Cysteine => gamma-L-Glutamyl-L-cysteine. ATP + L-Glutamate + L-Cysteine <=> ADP + Orthophosphate + gamma-L-Glutamyl-L-cysteine (R00894, EC 6.3.2.2). Catalysed by glutamate---cysteine ligase: gshA (ABBFA_00110).
trans,trans-Farnesyl diphosphate <=> di-trans,poly-cis-Undecaprenyl diphosphate. trans,trans-Farnesyl diphosphate + 8 Isopentenyl diphosphate <=> di-trans,poly-cis-Undecaprenyl diphosphate + 8 Diphosphate (R06447, EC 2.5.1.31). Catalysed by undecaprenyl diphosphate synthase: ispU (ABBFA_01454).
trans,trans-Farnesyl diphosphate <=> all-trans-Octaprenyl diphosphate. trans,trans-Farnesyl diphosphate + 5 Isopentenyl diphosphate <=> all-trans-Octaprenyl diphosphate + 5 Diphosphate (R09248, EC 2.5.1.90). Catalysed by octaprenyl-diphosphate synthase: sdsA (ABBFA_00735).
Acyl-carrier protein + Malonyl-CoA <=> Malonyl-[acyl-carrier protein]. Malonyl-CoA + Acyl-carrier protein <=> CoA + Malonyl-[acyl-carrier protein] (R01626, EC 2.3.1.39). Catalysed by [acyl-carrier-protein] S-malonyltransferase: fabD_2 (ABBFA_02771).
Acetyl-CoA <=> Malonyl-CoA. ATP + Acetyl-CoA + HCO3- <=> ADP + Orthophosphate + Malonyl-CoA (R00742, EC 6.4.1.2). Catalysed by acetyl-CoA carboxylase, biotin carboxylase subunit: accC_1 (ABBFA_01414); acetyl-CoA carboxylase carboxyl transferase subunit alpha: accA (ABBFA_02928); acetyl-CoA carboxylase carboxyl transferase subunit beta: accD (ABBFA_00596); acetyl-CoA carboxylase biotin carboxyl carrier protein: accB (ABBFA_01415); acetyl-CoA/propionyl-CoA/long-chain acyl-CoA carboxylase, biotin carboxylase, biotin carboxyl carrier protein: accC_2 (ABBFA_02231).
Acetate <=> Acetyl-CoA. ATP + Acetate + CoA <=> AMP + Diphosphate + Acetyl-CoA (R00235, EC 6.2.1.1). Catalysed by acetyl-CoA synthetase: acsA_1 (ABBFA_00171), acsA_2 (ABBFA_01300), acsA_3 (ABBFA_03383).
Propanoyl-CoA + Acetyl-CoA <=> 2-Methylacetoacetyl-CoA. Propanoyl-CoA + Acetyl-CoA <=> CoA + 2-Methylacetoacetyl-CoA (R00927, EC 2.3.1.16). Catalysed by acetyl-CoA acyltransferase: fadA_2.
Acetaldehyde <=> Acetate. Acetaldehyde + NADP+ + H2O <=> Acetate + NADPH + H+ (R00711, EC 1.2.1.-). Catalysed by aldehyde dehydrogenase: acoD (ABBFA_01344).
Malonyl-CoA <=> Dodecanoyl-[acyl-carrier protein]. Malonyl-CoA + Acetyl-CoA <=> Dodecanoyl-[acyl-carrier protein] (R11671). Catalysed by 3-oxoacyl-[acyl-carrier protein] reductase: fabG_3 (ABBFA_01393), fabG_4 (ABBFA_01575), fabG_6 (ABBFA_02049), fabG_9 (ABBFA_02770); enoyl-[acyl-carrier protein] reductase I: fabI (ABBFA_02995); [acyl-carrier-protein] S-malonyltransferase: fabD_2.
L-Aspartate <=> Oxaloacetate. L-Aspartate + 2-Oxoglutarate <=> Oxaloacetate + L-Glutamate (R00355, EC 2.6.1.1). Catalysed by aspartate aminotransferase: ABBFA_00928.
Pyruvate <=> Phosphoenolpyruvate. ATP + Pyruvate + H2O <=> AMP + Phosphoenolpyruvate + Orthophosphate (R00199, EC 2.7.9.2). Catalysed by pyruvate, water dikinase: ppsA (ABBFA_01281).
Pyruvate <=> Acetyl-CoA. Pyruvate + CoA + NAD+ <=> Acetyl-CoA + CO2 + NADH + H+ (R00209, EC 1.2.1.104). Catalysed by pyruvate dehydrogenase E1 component: aceE (ABBFA_00151); dihydrolipoyl dehydrogenase: pdhD, lpdG, ABBFA_01768; pyruvate dehydrogenase E2 component (dihydrolipoyllysine-residue acetyltransferase): ABBFA_00152, pdhC (ABBFA_01769).
Oxaloacetate <=> Phosphoenolpyruvate. GTP + Oxaloacetate <=> GDP + Phosphoenolpyruvate + CO2 (R00431, EC 4.1.1.32). Catalysed by phosphoenolpyruvate carboxykinase (GTP): pckG (ABBFA_00799).
Oxaloacetate <=> Phosphoenolpyruvate. ITP + Oxaloacetate <=> IDP + Phosphoenolpyruvate + CO2 (R00726, EC 4.1.1.32). Catalysed by phosphoenolpyruvate carboxykinase (GTP): pckG.
Feruloyl-CoA <=> 4-Hydroxy-3-methoxyphenyl-beta-hydroxypropanoyl-CoA. Feruloyl-CoA + H2O <=> 4-Hydroxy-3-methoxyphenyl-beta-hydroxypropanoyl-CoA (R05772, EC 4.1.2.61). Catalysed by feruloyl-CoA hydratase/lyase: ABBFA_02401.
4-Hydroxy-3-methoxyphenyl-beta-hydroxypropanoyl-CoA <=> 4-Hydroxy-3-methoxy-benzaldehyde. 4-Hydroxy-3-methoxyphenyl-beta-hydroxypropanoyl-CoA <=> 4-Hydroxy-3-methoxy-benzaldehyde + Acetyl-CoA (R05773, EC 4.1.2.61). Catalysed by feruloyl-CoA hydratase/lyase: ABBFA_02401.
Sinapyl alcohol <=> Syringyl lignin (R03919, EC 1.11.1.21). Catalysed by catalase-peroxidase: katG (ABBFA_03099).
Dopamine <=> 3,4-Dihydroxyphenylacetaldehyde. Dopamine + H2O + Oxygen <=> 3,4-Dihydroxyphenylacetaldehyde + Ammonia + Hydrogen peroxide (R04300, EC 1.4.3.21). Catalysed by primary-amine oxidase: tynA (ABBFA_01579).
L-Tyrosine <=> 3-(4-Hydroxyphenyl)pyruvate. L-Tyrosine + 2-Oxoglutarate <=> 3-(4-Hydroxyphenyl)pyruvate + L-Glutamate (R00734, EC 2.6.1.1, 2.6.1.57, 2.6.1.9). Catalysed by aspartate aminotransferase: ABBFA_00928; histidinol-phosphate aminotransferase: hisC; aromatic-amino-acid transaminase: tyrB.
Coniferyl alcohol <=> Guaiacyl lignin (R02596, EC 1.11.1.21). Catalysed by catalase-peroxidase: katG.
4-Coumaryl alcohol <=> p-Hydroxyphenyl lignin (R04007, EC 1.11.1.21). Catalysed by catalase-peroxidase: katG.
Dimethylallyl diphosphate <=> tRNA containing 6-isopentenyladenosine. Dimethylallyl diphosphate + tRNA adenine <=> Diphosphate + tRNA containing 6-isopentenyladenosine (R01122, EC 2.5.1.75). Catalysed by tRNA dimethylallyltransferase: miaA (ABBFA_01333).
Dimethylallyl diphosphate <=> 1-Hydroxy-2-methyl-2-butenyl 4-diphosphate. Dimethylallyl diphosphate + 2 Oxidized ferredoxin + H2O <=> 1-Hydroxy-2-methyl-2-butenyl 4-diphosphate + 2 Reduced ferredoxin + 2 H+ (R08210, EC 1.17.7.4). Catalysed by 4-hydroxy-3-methylbut-2-en-1-yl diphosphate reductase: ispH.
Menaquinone <=> Menaquinol. Menaquinone + H+ + NADH <=> Menaquinol + NAD+ (R02964, EC 1.6.5.2). Catalysed by NAD(P)H dehydrogenase (quinone): kefF_1 (ABBFA_00695); NAD(P)H dehydrogenase (quinone): ABBFA_00484, pnpB_1 (ABBFA_00744), pnpB_2 (ABBFA_02747).
Isochorismate <=> (2S,3S)-2,3-Dihydro-2,3-dihydroxybenzoate. Isochorismate + H2O <=> (2S,3S)-2,3-Dihydro-2,3-dihydroxybenzoate + Pyruvate (R03037, EC 3.3.2.1). Catalysed by bifunctional isochorismate lyase / aryl carrier protein: entB (ABBFA_01048), vibB (ABBFA_01715).
(2S,3S)-2,3-Dihydro-2,3-dihydroxybenzoate <=> 2,3-Dihydroxybenzoate. (2S,3S)-2,3-Dihydro-2,3-dihydroxybenzoate + NAD+ <=> 2,3-Dihydroxybenzoate + NADH + H+ (R01505, EC 1.3.1.28). Catalysed by 2,3-dihydro-2,3-dihydroxybenzoate dehydrogenase: dhbA (ABBFA_01716).
2,3-Dihydroxybenzoate <=> Enterochelin. 6 ATP + 3 2,3-Dihydroxybenzoate + 3 L-Serine <=> Enterochelin + 6 AMP + 6 Diphosphate (R07644, EC 6.3.2.14). Catalysed by bifunctional isochorismate lyase / aryl carrier protein: entB, vibB; enterobactin synthetase component D / holo-[acyl-carrier protein] synthase: ABBFA_01054; 2,3-dihydroxybenzoate---[aryl-carrier protein] ligase: entE (ABBFA_01047).
Phylloquinol <=> Phylloquinone. Phylloquinone + NADH + H+ <=> Phylloquinol + NAD+ (R03816, EC 1.6.5.2). Catalysed by NAD(P)H dehydrogenase (quinone): kefF_1; NAD(P)H dehydrogenase (quinone): ABBFA_00484, pnpB_1, pnpB_2.
Diacetyl <=> (S)-Acetoin. Diacetyl + NADH + H+ <=> (S)-Acetoin + NAD+ (R09078, EC 1.1.1.304). Catalysed by meso-butanediol dehydrogenase / (S,S)-butanediol dehydrogenase / diacetyl reductase: budC_1 (ABBFA_01767).
L-Valine <=> 3-Methyl-2-oxobutanoic acid. L-Valine + Pyruvate <=> 3-Methyl-2-oxobutanoic acid + L-Alanine (R01215, EC 2.6.1.66). Catalysed by alanine-synthesizing transaminase: alaA (ABBFA_01994).
L-Histidine <=> Histamine. L-Histidine <=> Histamine + CO2 (R01167, EC 4.1.1.22). Catalysed by histidine decarboxylase: hdc (ABBFA_01049).
2-Oxoglutarate <=> Succinyl-CoA. 2-Oxoglutarate + CoA + NAD+ <=> Succinyl-CoA + CO2 + NADH + H+ (R08549, EC 1.2.1.105). Catalysed by 2-oxoglutarate dehydrogenase E1 component: sucA (ABBFA_00760); dihydrolipoyl dehydrogenase: pdhD, lpdG, ABBFA_01768; 2-oxoglutarate dehydrogenase E2 component (dihydrolipoamide succinyltransferase): sucB (ABBFA_00761).
L-Glutamate <=> 2-Oxoglutarate. 2 L-Glutamate + NADP+ <=> L-Glutamine + 2-Oxoglutarate + NADPH + H+ (R00114, EC 1.4.1.13). Catalysed by glutamate synthase (NADPH) large chain: gltB (ABBFA_00327); glutamate synthase (NADPH) small chain: gltD (ABBFA_00328).
L-Glutamate <=> L-Glutamyl 5-phosphate. ATP + L-Glutamate <=> ADP + L-Glutamyl 5-phosphate (R00239, EC 2.7.2.11). Catalysed by glutamate 5-kinase: proB (ABBFA_00939).
L-Glutamate <=> N-Acetyl-L-glutamate. Acetyl-CoA + L-Glutamate <=> CoA + N-Acetyl-L-glutamate (R00259, EC 2.3.1.1). Catalysed by glutamate N-acetyltransferase / amino-acid N-acetyltransferase: argJ (ABBFA_02880); amino-acid N-acetyltransferase: argA (ABBFA_03450).
N-Acetyl-L-glutamate <=> N-Acetyl-L-glutamate 5-phosphate. ATP + N-Acetyl-L-glutamate <=> ADP + N-Acetyl-L-glutamate 5-phosphate (R02649, EC 2.7.2.8). Catalysed by acetylglutamate kinase: argB (ABBFA_02704).
L-Glutamate + L-Aspartate 4-semialdehyde <=> 2-Oxoglutarate + L-2,4-Diaminobutanoate (R06977, EC 2.6.1.76). Catalysed by diaminobutyrate-2-oxoglutarate transaminase: dat (ABBFA_00990).
Links L-2,4-Diaminobutanoate and 1,3-Diaminopropane. L-2,4-Diaminobutanoate <=> 1,3-Diaminopropane + CO2 (R07650, EC 4.1.1.86). Catalysed by L-2,4-diaminobutyrate decarboxylase: ddc (ABBFA_00991).
Uroporphyrinogen I <=> Coproporphyrinogen I. Uroporphyrinogen I <=> Coproporphyrinogen I + 4 CO2 (R04972, EC 4.1.1.37). Catalysed by uroporphyrinogen decarboxylase: hemE.
Heme <=> Heme O. Heme + H2O + trans,trans-Farnesyl diphosphate <=> Heme O + Diphosphate (R07411, EC 2.5.1.141). Catalysed by heme o synthase: cyoE (ABBFA_01275).
3-Phospho-D-glycerate <=> 3-Phospho-D-glyceroyl phosphate. ATP + 3-Phospho-D-glycerate <=> ADP + 3-Phospho-D-glyceroyl phosphate (R01512, EC 2.7.2.3). Catalysed by phosphoglycerate kinase: pgk (ABBFA_01909).
3-Phospho-D-glycerate <=> 3-Phosphonooxypyruvate. 3-Phospho-D-glycerate + NAD+ <=> 3-Phosphonooxypyruvate + NADH + H+ (R01513, EC 1.1.1.95). Catalysed by D-3-phosphoglycerate dehydrogenase / 2-oxoglutarate reductase: serA (ABBFA_00360).
L-Serine <=> Pyruvate. L-Serine <=> Pyruvate + Ammonia (R00220, EC 4.3.1.17, 4.3.1.19). Catalysed by L-serine dehydratase: sdaA (ABBFA_02170); threonine dehydratase: tdcB_1 (ABBFA_00676), ilvA (ABBFA_01519).
L-Serine <=> O-Phospho-L-serine. O-Phospho-L-serine + H2O <=> L-Serine + Orthophosphate (R00582, EC 3.1.3.3). Catalysed by phosphoserine phosphatase: serB (ABBFA_00093); phosphoserine / homoserine phosphotransferase: ABBFA_00693.
O-Phospho-L-serine <=> 3-Phosphonooxypyruvate. O-Phospho-L-serine + 2-Oxoglutarate <=> 3-Phosphonooxypyruvate + L-Glutamate (R04173, EC 2.6.1.52). Catalysed by phosphoserine aminotransferase: serC (ABBFA_00854).
L-Cystathionine <=> L-Homocysteine. L-Cystathionine + H2O <=> L-Homocysteine + Ammonia + Pyruvate (R01286, EC 4.4.1.13). Catalysed by cysteine-S-conjugate beta-lyase: metC (ABBFA_00430).
L-Homocysteine <=> L-Methionine. 5-Methyltetrahydrofolate + L-Homocysteine <=> Tetrahydrofolate + L-Methionine (R00946, EC 2.1.1.13). Catalysed by 5-methyltetrahydrofolate--homocysteine methyltransferase: metH (ABBFA_02615).
2-(2'-Methylthio)ethylmalic acid <=> 3-(2'-Methylthio)ethylmalic acid (R08620, EC 4.2.1.170). Catalysed by 3-isopropylmalate/(R)-2-methylmalate dehydratase large subunit: leuC.
2-Oxo-5-methylthiopentanoic acid <=> Homomethionine. 2-Oxo-5-methylthiopentanoic acid + L-Amino acid <=> Homomethionine + 2-Oxo acid (R08622, EC 2.6.1.-). Catalysed by branched-chain amino acid aminotransferase: ilvE.
L-Homocysteine <=> L-Methionine. 5-Methyltetrahydropteroyltri-L-glutamate + L-Homocysteine <=> Tetrahydropteroyltri-L-glutamate + L-Methionine (R04405, EC 2.1.1.14). Catalysed by 5-methyltetrahydropteroyltriglutamate--homocysteine methyltransferase: xecA1 (ABBFA_02855).
D-Glycerate <=> 2-Phospho-D-glycerate. D-Glycerate + ATP <=> 2-Phospho-D-glycerate + ADP (R08572, EC 2.7.1.165). Catalysed by glycerate 2-kinase: garK (ABBFA_00828).
2-Phospho-D-glycerate <=> Phosphoenolpyruvate. 2-Phospho-D-glycerate <=> Phosphoenolpyruvate + H2O (R00658, EC 4.2.1.11). Catalysed by enolase 1/2/3: eno (ABBFA_01539).
2-Phospho-D-glycerate <=> 3-Phospho-D-glycerate (R01518, EC 5.4.2.12). Catalysed by 2,3-bisphosphoglycerate-independent phosphoglycerate mutase: gpmI (ABBFA_03273).
Ammonia <=> L-Glutamine. L-Glutamine + H2O <=> L-Glutamate + Ammonia (R00256, EC 3.5.1.2, 3.5.1.38, 6.3.5.5). Catalysed by glutaminase: glsA (ABBFA_02625); carbamoyl-phosphate synthase large subunit: carB; carbamoyl-phosphate synthase small subunit: carA; glutamin-(asparagin-)ase: ansB (ABBFA_01996).
L-Proline <=> (S)-1-Pyrroline-5-carboxylate. L-Proline + NAD+ <=> (S)-1-Pyrroline-5-carboxylate + NADH + H+ (R01248, EC 1.5.1.2). Catalysed by pyrroline-5-carboxylate reductase: proC_1 (ABBFA_02313), proC_2 (ABBFA_02926).
L-Proline <=> (S)-1-Pyrroline-5-carboxylate. L-Proline + NADP+ <=> (S)-1-Pyrroline-5-carboxylate + NADPH + H+ (R01251, EC 1.5.1.2). Catalysed by pyrroline-5-carboxylate reductase: proC_1, proC_2.
L-Proline <=> (S)-1-Pyrroline-5-carboxylate. L-Proline + Quinone <=> (S)-1-Pyrroline-5-carboxylate + Hydroquinone (R01253, EC 1.5.5.2). Catalysed by RHH-type transcriptional regulator, proline utilization regulon repressor / proline dehydrogenase / delta 1-pyrroline-5-carboxylate dehydrogenase: putA (ABBFA_01925).
ATP + Glycerol <=> ADP + sn-Glycerol 3-phosphate (R00847, EC 2.7.1.30). Catalysed by glycerol kinase: glpK (ABBFA_00797).
Links Triacylglycerol and 1,2-Diacyl-sn-glycerol. Triacylglycerol + H2O <=> 1,2-Diacyl-sn-glycerol + Fatty acid (R02250, EC 3.1.1.3). Catalysed by triacylglycerol lipase: lip (ABBFA_00353).
CDP-diacylglycerol <=> Phosphatidylserine. CDP-diacylglycerol + L-Serine <=> CMP + Phosphatidylserine (R01800, EC 2.7.8.8). Catalysed by CDP-diacylglycerol---serine O-phosphatidyltransferase: ABBFA_00499.
Phosphatidylserine <=> Phosphatidylethanolamine. Phosphatidylserine <=> Phosphatidylethanolamine + CO2 (R02055, EC 4.1.1.65). Catalysed by phosphatidylserine decarboxylase: psd (ABBFA_00099).
Phosphatidate <=> CDP-diacylglycerol. CTP + Phosphatidate <=> Diphosphate + CDP-diacylglycerol (R01799, EC 2.7.7.41). Catalysed by phosphatidate cytidylyltransferase: cdsA (ABBFA_01455).
Phosphatidylcholine <=> 1,2-Diacyl-sn-glycerol. Phosphatidylcholine + H2O <=> 1,2-Diacyl-sn-glycerol + Choline phosphate (R01312, EC 3.1.4.3). Catalysed by phospholipase C: plcN_1 (ABBFA_01400), plcN_2 (ABBFA_03438).
1,2-Diacyl-sn-glycerol <=> Phosphatidate. ATP + 1,2-Diacyl-sn-glycerol <=> ADP + Phosphatidate (R02240, EC 2.7.1.107). Catalysed by diacylglycerol kinase (ATP): dgkA (ABBFA_00805).
Links Triacylglycerol and 1,2-Diacyl-sn-glycerol. Triacylglycerol + CoA <=> 1,2-Diacyl-sn-glycerol + Acyl-CoA (R02251, EC 2.3.1.20). Catalysed by wax synthase / diacylglycerol O-acyltransferase: wax-dgaT (ABBFA_00691).
Phosphatidylcholine <=> (9Z,12Z,15Z)-Octadecatrienoic acid. Phosphatidylcholine + H2O <=> 1-Acyl-sn-glycero-3-phosphocholine + (9Z,12Z,15Z)-Octadecatrienoic acid (R07859, EC 3.1.1.4). Catalysed by phospholipase A1/A2: ABBFA_01516.
Phosphatidylcholine <=> (9Z,12Z,15Z)-Octadecatrienoic acid. Phosphatidylcholine + H2O <=> 2-Acyl-sn-glycero-3-phosphocholine + (9Z,12Z,15Z)-Octadecatrienoic acid (R07860, EC 3.1.1.32). Catalysed by phospholipase A1/A2: ABBFA_01516.

Name of this pathway: Biosynthesis of secondary metabolites - Acinetobacter baumannii AB307-0294
KEGG pathway abb01110
